Cardiolipin Biosynthesis CL(13:0/14:0/i-15:0/a-21:0) (SMP0303762)

Organism: Mus musculus
Category: Metabolite Pathway / Metabolic

Summary:
Cardiolipin (CL) is an important component of the inner mitochondrial membrane where it constitutes about 20% of the total lipid composition. It is essential for the optimal function of numerous enzymes that are involved in mitochondrial energy metabolism (Wikipedia). Cardiolipin biosynthesis occurs mainly in the mitochondria, but there also exists an alternative synthesis route for CDP-diacylglycerol that takes place in the endoplasmic reticulum. This second route may supplement this pathway. All membrane-localized enzymes are coloured dark green in the image. First, dihydroxyacetone phosphate (or glycerone phosphate) from glycolysis is used by the cytosolic enzyme glycerol-3-phosphate dehydrogenase [NAD(+)] to synthesize sn-glycerol 3-phosphate. Second, the mitochondrial outer membrane enzyme glycerol-3-phosphate acyltransferase esterifies an acyl-group to the sn-1 position of sn-glycerol 3-phosphate to form 1-acyl-sn-glycerol 3-phosphate (lysophosphatidic acid or LPA). Third, the enzyme 1-acyl-sn-glycerol-3-phosphate acyltransferase converts LPA into phosphatidic acid (PA or 1,2-diacyl-sn-glycerol 3-phosphate) by esterifying an acyl-group to the sn-2 position of the glycerol backbone. PA is then transferred to the inner mitochondrial membrane to continue cardiolipin synthesis. Fourth, magnesium-dependent phosphatidate cytidylyltransferase catalyzes the conversion of PA into CDP-diacylglycerol. Fifth, CDP-diacylglycerol--glycerol-3-phosphate 3-phosphatidyltransferase synthesizes phosphatidylglycerophosphate (PGP). Sixth, phosphatidylglycerophosphatase and protein-tyrosine phosphatase dephosphorylates PGP to form phosphatidylglycerol (PG). Last, cardiolipin synthase catalyzes the synthesis of cardiolipin by transferring a phosphatidyl group from a second CDP-diacylglycerol to PG. It requires a divalent metal cation cofactor.

References:
PMID 3027100, PMID 3755721, PMID 3015943, PMID 1721057, PMID 16682971, PMID 16141072